One subsystem of AGORA2 Escherichia coli KTE34, a genome-scale metabolic model of Escherichia coli KTE34, version 2.01: 27 reactions and 32 genes.

- cellobiose + H2O => 2 D-glucose in the cytosol. 1,4-beta-D-Glucan glucohydrolase (EC 3.2.1.21), encoded by WP_000871504.1.
- H2O + alpha-Methyl-D-glucoside <=> D-glucose + methanol in the cytosol. beta-glucosidase (methyl-alpha-D-glucoside) (EC 3.2.1.21), encoded by WP_000871504.1.
- H2O + beta-Methylglucoside <=> D-glucose + methanol in the cytosol. beta-glucosidase (EC 3.2.1.21), encoded by WP_000871504.1.
- Maltose + phosphate <=> beta D-Glucose 1-phosphate + D-glucose in the cytosol. Maltose phosphorylase (EC 2.4.1.8), encoded by WEY_RS16140 and WEY_RS16140.
- phosphate + Trehalose <=> beta D-Glucose 1-phosphate + D-glucose in the cytosol. alpha,alpha-Trehalose:orthophosphate beta-D-glucosyltransferase (EC 2.4.1.64), encoded by WEY_RS16140 and WEY_RS16140.
- 2 Sucrose <=> 1F-beta-D-Fructosylsucrose + D-glucose in the cytosol. Sucrose:sucrose 1F-beta-D-fructosyltransferase, encoded by WP_001307697.1 or WEY_RS10070.
- ATP + cellobiose => 6-Phospho-beta-D-glucosyl-(1,4)-D-glucose + ADP + H+ in the cytosol. beta-glucoside kinase, cellobiose kinase, encoded by WP_001116592.1 or WEY_RS10880.
- ADP alpha-D-glucoside(2-) => ADP + Glycogen + H+ in the cytosol. glycogen synthase (ADPGlc) (EC 2.4.1.21), encoded by WEY_RS03100.
- Glycogen + phosphate => D-Glucose 1-phosphate in the cytosol. glycogen phosphorylase, encoded by (WP_000081909.1 or WEY_RS03150) or (WP_000993449.1 or WEY_RS03105).
- 3-Phospho-D-glyceroyl phosphate + D-Glucose 1-phosphate => 3-Phospho-D-glycerate + Alpha-D-Glucose 1,6-bisphosphate in the cytosol. 3 phospho D glyceroyl phosphate alpha D glucose 1 phosphate 6 phosphotransferase, encoded by WEY_RS00395.
- 2 D-Glucose 1-phosphate + H+ => Alpha-D-Glucose 1,6-bisphosphate + D-glucose in the cytosol. D Glucose 1 phosphate D glucose 1 phosphate 6 phosphotransferase irreversible, encoded by WP_000037562.1.
- maltopentaose + phosphate <=> D-Glucose 1-phosphate + Maltotetraose in the cytosol. Maltodextrin phosphorylase (maltopentaose) (EC 2.4.1.1), encoded by WP_000081909.1 or WEY_RS03150.
- Maltohexaose + phosphate <=> D-Glucose 1-phosphate + maltopentaose in the cytosol. Maltodextrin phosphorylase (maltohexaose) (EC 2.4.1.1), encoded by WP_000081909.1 or WEY_RS03150.
- maltoheptaose + phosphate <=> D-Glucose 1-phosphate + Maltohexaose in the cytosol. Maltodextrin phosphorylase (maltoheptaose) (EC 2.4.1.1), encoded by WEY_RS03150 or WP_000081909.1.
- Maltose + Maltohexaose => D-glucose + maltoheptaose in the cytosol. Amylomaltase (maltohexaose) (EC 2.4.1.25), encoded by WEY_RS03155.
- Maltose + maltopentaose => D-glucose + Maltohexaose in the cytosol. Amylomaltase (maltopentaose) (EC 2.4.1.25), encoded by WEY_RS03155.
- Maltose + Maltotetraose => D-glucose + maltopentaose in the cytosol. Amylomaltase (maltotetraose) (EC 2.4.1.25), encoded by WEY_RS03155.
- H2O + Maltose 6-phosphate => D-Glucose 6-phosphate + D-glucose in the cytosol. maltose-6-phosphate hydrolase (EC 3.2.1.122), no gene assigned.
- D-Glucose 6-phosphate + UDPglucose => H+ + alpha,alpha-Trehalose 6-phosphate + UDP in the cytosol. alpha,alpha-trehalose-phosphate synthase (UDP-forming) (EC 2.4.1.15), encoded by WEY_RS12955.
- H2O + alpha,alpha-Trehalose 6-phosphate => D-Glucose 6-phosphate + D-glucose in the cytosol. trehalose-6-phosphate hydrolase (EC 3.2.1.93), encoded by WEY_RS21475.
- H2O + alpha,alpha-Trehalose 6-phosphate => phosphate + Trehalose in the cytosol. trehalose-phosphatase (EC 3.1.3.12), encoded by WEY_RS12950.
- Trehalose <=> Maltose in the cytosol. maltose trehalose isomerase (EC 5.4.99.16), encoded by WEY_RS05930 or WEY_RS27740.
- Maltose + maltotriose => D-glucose + Maltotetraose in the cytosol. Amylomaltase (maltotriose) (EC 2.4.1.25), encoded by WEY_RS03155.
- H2O + Maltose => 2 D-glucose in the cytosol. Alpha-Glucosidase (EC 3.2.1.20), encoded by (WP_000380843.1 or WP_016231207.1) or WEY_RS18995 or WEY_RS08655.
- Acetyl-CoA + Maltose <=> Acetyl-maltose + CoA in the cytosol. maltose O-acetyltransferase (EC 2.3.1.79), encoded by WP_000102564.1 or WEY_RS18720.
- H2O + Trehalose => 2 D-glucose in the cytosol. Alpha, Alpha-Trehalase (EC 3.2.1.28), encoded by (WEY_RS11200 or WP_000841714.1 or WP_000934216.1) or WEY_RS02505 or (WP_000945878.1 or WEY_RS14650).
- H2O + UDPglucose => D-Glucose 1-phosphate + 2 H+ + UMP in the cytosol. UDPglucose Pyrophosphohydrolase (EC 3.6.1.45, 3.6.1.8, 3.6.1.9), encoded by WEY_RS18615.

Subsystem: Starch and sucrose metabolism